Organism: Saccharomyces cerevisiae S288C
Source: YMDB

Reactions of these enzymes among the pathway's metabolites:
1. PA(14:0/15:0) + Hydrogen Ion + Cytidine triphosphate => Pyrophosphate + CDP-DG(14:0/15:0); enzyme: Phosphatidate cytidylyltransferase (CDS1), Phosphatidate cytidylyltransferase, mitochondrial (TAM41)
2. CDP-DG(14:0/15:0) + Glycerol 3-phosphate => PGP(14:0/15:0) + Hydrogen Ion + Cytidine monophosphate; enzyme: CDP-diacylglycerol--glycerol-3-phosphate 3-phosphatidyltransferase (PGS1)
3. PGP(14:0/15:0) + Water => Phosphate + PG(14:0/15:0); enzyme: Phosphatidylglycerophosphatase GEP4, mitochondrial (GEP4)
4. PG(14:0/15:0) + CDP-DG(18:1(11Z)/25:0) => Cytidine monophosphate + Hydrogen Ion + CL(14:0/15:0/18:1(11Z)/25:0); enzyme: Cardiolipin synthase (CRD1)
5. CL(14:0/15:0/18:1(11Z)/25:0) => 1-MLCL(0:0/16:0/16:0/16:0); enzyme: Cld1p (N1P9W4)
6. 2-MLCL(16:0/16:0/16:0/0:0) => CL(14:0/15:0/18:1(11Z)/25:0); enzyme: Taz1p (N1NWI7)

Proteins:
Probable 1-acyl-sn-glycerol-3-phosphate acyltransferase (SLC1, YDL052C, P33333); Glycerol-3-phosphate O-acyltransferase 1 (GPT1, YBL011W, P32784); Glycerol-3-phosphate O-acyltransferase 2 (GPT2, YKR067W, P36148); Lysophospholipid acyltransferase (ALE1, YOR175C, Q08548); CDP-diacylglycerol--glycerol-3-phosphate 3-phosphatidyltransferase (PGS1, YCL004W, P25578); Phosphatidate cytidylyltransferase (CDS1, YBR029C, P38221); Cardiolipin synthase (CRD1, YDL142C, Q07560); Lipase 5 (TGL5, YOR081C, Q12043); Lipase 4 (TGL4, YKR089C, P36165); Phosphatidylglycerophosphatase GEP4, mitochondrial (GEP4, YHR100C, P38812); Taz1p (N1NWI7); Cld1p (N1P9W4); Mitochondrial distribution and morphology protein 35 (MDM35, YKL053C-A, O60200); Mitochondrial distribution and morphology protein 10 (MDM10, YAL010C, P18409); Maintenance of mitochondrial morphology protein 1 (MMM1, YLL006W, P41800); Mitochondrial distribution and morphology protein 34 (MDM34, YGL219C, P53083); Phosphatidate cytidylyltransferase, mitochondrial (TAM41, YGR046W, P53230); Protein UPS1, mitochondrial (UPS1, YLR193C, Q05776); Lysophosphatidic acid:oleoyl-CoA acyltransferase 1 (LOA1, YPR139C, Q06508); Mitochondrial distribution and morphology protein 12 (MDM12, YOL009C, Q92328)

Metabolites:
Coenzyme A; Glycerol 3-phosphate; Pyrophosphate; LPA(16:0/0:0); Cytidine triphosphate; Palmityl-CoA; Dihydroxyacetone phosphate; Cytidine monophosphate; NADPH; NADP; hexadec-2-enoyl-CoA; palmitoyl-CoA; hydron; water; phosphate; PA(16:0/16:1(9Z)); CL(14:0/15:0/18:1(11Z)/25:0); 1-MLCL(0:0/16:0/16:0/16:0); 2-MLCL(16:0/16:0/16:0/0:0); CDP-DG(14:0/15:0); CDP-DG(18:1(11Z)/25:0); PA(14:0/15:0); PGP(14:0/15:0); PG(14:0/15:0); Glycerone phosphate

Pathway: Cardiolipin Biosynthesis CL(14:0/15:0/18:1(11Z)/25:0) (PW008767)